AGORA2 uncultured Clostridium sp ERR1022385: genome-scale metabolic model of uncultured Clostridium sp ERR1022385 (version 2.01)
AGORA2 reconstructs the metabolism of human-associated microbes: drafts from KBase/ModelSEED refined with the DEMETER pipeline (Heinken et al. 2023, PMID 36658342).

The model has 1065 reactions, 987 metabolites and 1296 genes. Metabolites by compartment: cytosol 871, extracellular space 116.

Subsystems (reactions, genes):
- Transport, extracellular: 128, 229
- Exchange/demand reaction: 126, 213
- Glycerophospholipid metabolism: 99, 34
- Fatty acid synthesis: 71, 22
- Nucleotide interconversion: 58, 62
- Cell wall biosynthesis: 43, 58
- Glycolysis/gluconeogenesis: 32, 53
- Pyruvate metabolism: 22, 41
- Vitamin B12 metabolism: 22, 32
- Pyrimidine synthesis: 21, 29
- Methionine and cysteine metabolism: 20, 44
- Pentose phosphate pathway: 20, 33
- Valine, leucine, and isoleucine metabolism: 18, 30
- Aminosugar metabolism: 18, 30
- Peptide metabolism: 18, 4
- Glycine, serine, alanine, and threonine metabolism: 17, 29
- Ubiquinone and other terpenoid-quinone biosynthesis: 16, 0
- Pentose and glucuronate interconversions: 16, 17
- Folate metabolism: 16, 21
- Terpenoid backbone biosynthesis: 15, 13
- NAD metabolism: 14, 20
- Arginine and proline metabolism: 13, 20
- Starch and sucrose metabolism: 13, 25
- Pyrimidine catabolism: 13, 14
- Fructose and mannose metabolism: 13, 18
- Purine synthesis: 12, 23
- Histidine metabolism: 11, 21
- Citric acid cycle: 10, 21
- Vitamin B2 metabolism: 10, 14
- Phenylalanine metabolism: 10, 29
- Lysine metabolism: 9, 13
- Tryptophan metabolism: 9, 14
- Fatty acid oxidation: 9, 19
- CoA synthesis: 9, 11
- Thiamine metabolism: 9, 8
- Alanine and aspartate metabolism: 8, 25
- Purine catabolism: 8, 9
- Urea cycle: 7, 18
- Glyoxylate and dicarboxylate metabolism: 7, 17
- Vitamin B6 metabolism: 6, 7
- Glutamate metabolism: 6, 26
- Galactose metabolism: 6, 19
- Reactions with no subsystem: 5, 30
- Propanoate metabolism: 4, 12
- Nucleotide salvage pathway: 4, 6
- Tyrosine metabolism: 4, 16
- Plant polysaccharide degradation: 4, 3
- Unassigned: 4, 9
- Beta-alanine metabolism: 3, 2
- Biotin metabolism: 3, 5
- Butanoate metabolism: 3, 4
- Cholesterol metabolism: 3, 4
- Glutathione metabolism: 2, 4
- Benzoate degradation: 2, 2
- Nucleotide sugar metabolism: 2, 7
- Histone phosphorylation: 2, 2
- Aminobenzoate degradation: 1, 1
- Caprolactam degradation: 1, 1
- Nitrogen metabolism: 1, 4
- Biosynthesis of siderophore group nonribosomal peptides: 1, 1
- Inositol phosphate metabolism: 1, 4
- Oxidative phosphorylation: 1, 2
- Selenoamino acid metabolism: 1, 1
- Steroid metabolism: 1, 2
- Lipopolysaccharide biosynthesis: 1, 5
- Sulfur metabolism: 1, 3
- ROS detoxification: 1, 1
- CoA catabolism: 1, 2